mycolate biosynthesis in Enterobacter hormaechei
Subsystem of Enterobacter-Hormaechei (paromita98/RECONSTRUCTION-OF-GENOME-SCALE-METABOLIC-MODEL), a genome-scale metabolic model of Enterobacter hormaechei. It holds 69 reactions and 11 genes.

- H2O + Trehalose 6-phosphate → Phosphate + TRHL in the cytosol. Trehalose-6-phosphate phosphohydrolase (EC 3.1.3.12), no gene assigned.
- H+ + NADH + (2E)-Dodecenoyl-[acp] → NAD + Dodecanoyl-ACP in the cytosol. Dodecanoyl-[acyl-carrier protein]:malonyl-CoA C-acyltransferase(decarboxylating, oxoacyl- and enoyl-reducing) (EC 1.3.1.9), encoded by NZ_CP035385_1_2596320_2597096 or NZ_CP035385_1_2785004_2783322.
- H+ + Dodecanoyl-ACP + Malonyl-acyl-carrierprotein- → CO2 + 3-oxotetradecanoyl-acp + ACP in the cytosol. dodecanoyl-[acyl-carrier-protein]:malonyl-[acyl-carrier-protein] C-acyltransferase (decarboxylating) (EC 2.3.1.179, 2.3.1.41), encoded by NZ_CP035385_1_1709717_1710667 or NZ_CP035385_1_1712845_1714083 or NZ_CP035385_1_2785004_2783322 or NZ_CP035385_1_3328157_3326952 or NZ_CP035385_1_4512008_4513222.
- NADP + HMA ⇌ H+ + NADPH + 3-oxotetradecanoyl-acp in the cytosol. (3R)-3-Hydroxytetradecanoyl-[acyl-carrier-protein]:NADP+ oxidoreductase (EC 1.1.1.100), encoded by NZ_CP035385_1_1711628_1712359 or NZ_CP035385_1_2785004_2783322.
- Acetyl-CoA + ACP ⇌ CoA + Acetyl-ACP in the cytosol. acetyl-CoA:[acyl-carrier-protein] S-acetyltransferase (EC 2.3.1.180), encoded by NZ_CP035385_1_1199557_1203021.
- H+ + Malonyl-acyl-carrierprotein- + Acetyl-ACP → CO2 + Acetoacetyl-ACP + ACP in the cytosol. Acyl-[acyl-carrier-protein]:malonyl-[acyl-carrier-protein] C-acyltransferase (decarboxylating) (EC 2.3.1.179, 2.3.1.41), encoded by NZ_CP035385_1_1709717_1710667 or NZ_CP035385_1_1712845_1714083 or NZ_CP035385_1_2785004_2783322 or NZ_CP035385_1_3328157_3326952 or NZ_CP035385_1_4512008_4513222.
- NADP + (R)-3-Hydroxybutanoyl-[acyl-carrier protein] ⇌ H+ + NADPH + Acetoacetyl-ACP in the cytosol. (3R)-3-Hydroxybutanoyl-[acyl-carrier protein]:NADP+ oxidoreductase (EC 1.1.1.100), encoded by NZ_CP035385_1_1711628_1712359 or NZ_CP035385_1_2785004_2783322.
- Malonyl-CoA + ACP → CoA + Malonyl-acyl-carrierprotein- in the cytosol. Malonyl-CoA:[acyl-carrier-protein] S-malonyltransferase (EC 2.3.1.86), encoded by NZ_CP035385_1_2785004_2783322.
- H+ + Octanoyl-ACP + Malonyl-acyl-carrierprotein- → CO2 + 3-oxodecanoyl-acp + ACP in the cytosol. Octanoyl-[acyl-carrier protein]:malonyl-[acyl-carrier-protein] C-acyltransferase (decarboxylating) (EC 2.3.1.179, 2.3.1.41), encoded by NZ_CP035385_1_1709717_1710667 or NZ_CP035385_1_1712845_1714083 or NZ_CP035385_1_2785004_2783322 or NZ_CP035385_1_3328157_3326952 or NZ_CP035385_1_4512008_4513222.
- H+ + NADPH + 3-oxodecanoyl-acp → NADP + (R)-3-Hydroxydecanoyl-[acyl-carrier protein] in the cytosol. (3R)-3-Hydroxydecanoyl-[acyl-carrier-protein]:NADP+ oxidoreductase (EC 1.1.1.100), encoded by NZ_CP035385_1_1711628_1712359 or NZ_CP035385_1_2785004_2783322.
- (R)-3-Hydroxydecanoyl-[acyl-carrier protein] ⇌ H2O + (2E)-Decenoyl-[acp] in the cytosol. (3R)-3-Hydroxybutanoyl-[acyl-carrier-protein] hydro-lyase (EC 4.2.1.59, 4.2.1.58, 4.2.1.60, 4.2.1.61), encoded by NZ_CP035385_1_1605070_1604555 or NZ_CP035385_1_2785004_2783322 or NZ_CP035385_1_828106_828558.
- H+ + NADH + (2E)-Decenoyl-[acp] → NAD + Decanoyl-ACP in the cytosol. Decanoyl-[acyl-carrier protein]:malonyl-CoA C-acyltransferase(decarboxylating, oxoacyl- and enoyl-reducing) (EC 1.3.1.9), encoded by NZ_CP035385_1_2596320_2597096 or NZ_CP035385_1_2785004_2783322.
- H+ + Decanoyl-ACP + Malonyl-acyl-carrierprotein- → CO2 + 3-oxododecanoyl-acp + ACP in the cytosol. Decanoyl-[acyl-carrier protein]:malonyl-[acyl-carrier-protein] C-acyltransferase (decarboxylating) (EC 2.3.1.179, 2.3.1.41), encoded by NZ_CP035385_1_1709717_1710667 or NZ_CP035385_1_1712845_1714083 or NZ_CP035385_1_2785004_2783322 or NZ_CP035385_1_3328157_3326952 or NZ_CP035385_1_4512008_4513222.
- NADP + D-3-Hydroxydodecanoyl-[acp] ⇌ H+ + NADPH + 3-oxododecanoyl-acp in the cytosol. (3R)-3-Hydroxydodecanoyl-[acyl-carrier-protein]:NADP+ oxidoreductase (EC 1.1.1.100), encoded by NZ_CP035385_1_1711628_1712359 or NZ_CP035385_1_2785004_2783322.
- H+ + Myristoyl-ACP + Malonyl-acyl-carrierprotein- → CO2 + 3-oxohexadecanoyl-acp + ACP in the cytosol. Tetradecanoyl-[acyl-carrier protein]:malonyl-[acyl-carrier-protein] C-acyltransferase (decarboxylating) (EC 2.3.1.179, 2.3.1.41), encoded by NZ_CP035385_1_1709717_1710667 or NZ_CP035385_1_1712845_1714083 or NZ_CP035385_1_2785004_2783322 or NZ_CP035385_1_3328157_3326952 or NZ_CP035385_1_4512008_4513222.
- NADP + R-3-hydroxypalmitoyl-acyl-carrierprotein- ⇌ H+ + NADPH + 3-oxohexadecanoyl-acp in the cytosol. (3R)-3-Hydroxypalmitoyl-[acyl-carrier-protein]:NADP+ oxidoreductase (EC 1.1.1.100), encoded by NZ_CP035385_1_1711628_1712359 or NZ_CP035385_1_2785004_2783322.
- H+ + Butyryl-ACP + Malonyl-acyl-carrierprotein- → CO2 + 3-Oxohexanoyl-[acp] + ACP in the cytosol. butyryl-[acyl-carrier protein]:malonyl-[acyl-carrier-protein] C-acyltransferase (decarboxylating) (EC 2.3.1.179, 2.3.1.41), encoded by NZ_CP035385_1_1709717_1710667 or NZ_CP035385_1_1712845_1714083 or NZ_CP035385_1_2785004_2783322 or NZ_CP035385_1_3328157_3326952 or NZ_CP035385_1_4512008_4513222.
- NADP + D-3-Hydroxyhexanoyl-[acp] ⇌ H+ + NADPH + 3-Oxohexanoyl-[acp] in the cytosol. (3R)-3-Hydroxyhexanoyl-[acyl-carrier-protein]:NADP+ oxidoreductase (EC 1.1.1.100), encoded by NZ_CP035385_1_1711628_1712359 or NZ_CP035385_1_2785004_2783322.
- H+ + Hexanoyl-ACP + Malonyl-acyl-carrierprotein- → CO2 + 3-oxooctanoyl-acp + ACP in the cytosol. hexanoyl-[acyl-carrier protein]:malonyl-[acyl-carrier-protein] C-acyltransferase (decarboxylating) (EC 2.3.1.179, 2.3.1.41), encoded by NZ_CP035385_1_1709717_1710667 or NZ_CP035385_1_1712845_1714083 or NZ_CP035385_1_2785004_2783322 or NZ_CP035385_1_3328157_3326952 or NZ_CP035385_1_4512008_4513222.
- NADP + (R)-3-Hydroxyoctanoyl-[acyl-carrier protein] ⇌ H+ + NADPH + 3-oxooctanoyl-acp in the cytosol. (3R)-3-Hydroxyoctanoyl-[acyl-carrier-protein]:NADP+ oxidoreductase (EC 1.1.1.100), encoded by NZ_CP035385_1_1711628_1712359 or NZ_CP035385_1_2785004_2783322.
- H+ + Malonyl-acyl-carrierprotein- + cis-dec-3-enoyl-[acyl-carrier protein] → CO2 + ACP + 3-oxo-cis-dodec-5-enoyl-[acyl-carrier protein] in the cytosol. 3-oxoacyl-[acyl-carrier-protein] synthase (n-C12:1) (EC 2.3.1.179, 2.3.1.41), encoded by NZ_CP035385_1_1712845_1714083 or NZ_CP035385_1_3328157_3326952 or NZ_CP035385_1_4512008_4513222.
- H+ + NADPH + 3-oxo-cis-dodec-5-enoyl-[acyl-carrier protein] ⇌ NADP + (R)-3-hydroxy-cis-dodec-5-enoyl-[acyl-carrier protein] in the cytosol. 3-oxoacyl-[acyl-carrier-protein] reductase (n-C12:1) (EC 1.1.1.100), encoded by NZ_CP035385_1_1711628_1712359.
- (R)-3-hydroxy-cis-dodec-5-enoyl-[acyl-carrier protein] → H2O + trans-3-cis-5-dodecenoyl-[acyl-carrier protein] in the cytosol. 3-hydroxyacyl-[acyl-carrier-protein] dehydratase (n-C12:1) (EC 4.2.1.59, 4.2.1.58, 4.2.1.60, 4.2.1.61), encoded by NZ_CP035385_1_1605070_1604555 or NZ_CP035385_1_828106_828558.
- H+ + NADH + trans-3-cis-5-dodecenoyl-[acyl-carrier protein] ⇌ NAD + cis-dodec-5-enoyl-[acyl-carrier protein] in the cytosol. enoyl-[acyl-carrier-protein] reductase (NADH) (n-C12:1) (EC 1.3.1.9), encoded by NZ_CP035385_1_2596320_2597096.
- H+ + Malonyl-acyl-carrierprotein- + cis-dodec-5-enoyl-[acyl-carrier protein] → CO2 + ACP + 3-oxo-cis-myristol-7-eoyl-[acyl-carrier protein] in the cytosol. 3-oxoacyl-[acyl-carrier-protein] synthase (n-C14:1) (EC 2.3.1.179, 2.3.1.41), encoded by NZ_CP035385_1_1712845_1714083 or NZ_CP035385_1_3328157_3326952 or NZ_CP035385_1_4512008_4513222.
- H+ + NADPH + 3-oxo-cis-myristol-7-eoyl-[acyl-carrier protein] ⇌ NADP + (R)-3-hydroxy-cis-myristol-7-eoyl-[acyl-carrier protein] in the cytosol. 3-oxoacyl-[acyl-carrier-protein] reductase (n-C14:1) (EC 1.1.1.100), encoded by NZ_CP035385_1_1711628_1712359.
- (R)-3-hydroxy-cis-myristol-7-eoyl-[acyl-carrier protein] → H2O + trans-3-cis-7-myristoleoyl-[acyl-carrier protein] in the cytosol. 3-hydroxyacyl-[acyl-carrier-protein] dehydratase (n-C14:1) (EC 4.2.1.59, 4.2.1.58, 4.2.1.60, 4.2.1.61), encoded by NZ_CP035385_1_1605070_1604555 or NZ_CP035385_1_828106_828558.
- H+ + NADH + trans-3-cis-7-myristoleoyl-[acyl-carrier protein] ⇌ NAD + Tetradecenoyl-ACP in the cytosol. enoyl-[acyl-carrier-protein] reductase (NADH) (n-C14:1) (EC 1.3.1.9), encoded by NZ_CP035385_1_2596320_2597096.
- H+ + Malonyl-acyl-carrierprotein- + Tetradecenoyl-ACP → CO2 + ACP + 3-oxo-cis-palm-9-eoyl-[acyl-carrier protein] in the cytosol. 3-oxoacyl-[acyl-carrier-protein] synthase (n-C16:1) (EC 2.3.1.179, 2.3.1.41), encoded by NZ_CP035385_1_1712845_1714083 or NZ_CP035385_1_3328157_3326952 or NZ_CP035385_1_4512008_4513222.
- H+ + NADPH + 3-oxo-cis-palm-9-eoyl-[acyl-carrier protein] ⇌ NADP + (R)-3-hydroxy-cis-palm-9-eoyl-[acyl-carrier protein] in the cytosol. 3-oxoacyl-[acyl-carrier-protein] reductase (n-C16:1) (EC 1.1.1.100), encoded by NZ_CP035385_1_1711628_1712359.
- (R)-3-hydroxy-cis-palm-9-eoyl-[acyl-carrier protein] → H2O + trans-3-cis-9-palmitoleoyl-[acyl-carrier protein] in the cytosol. 3-hydroxyacyl-[acyl-carrier-protein] dehydratase (n-C16:1) (EC 4.2.1.59, 4.2.1.58, 4.2.1.60, 4.2.1.61), encoded by NZ_CP035385_1_1605070_1604555 or NZ_CP035385_1_828106_828558.
- H+ + NADH + trans-3-cis-9-palmitoleoyl-[acyl-carrier protein] ⇌ NAD + Hexadecenoyl-ACP in the cytosol. enoyl-[acyl-carrier-protein] reductase (NADH) (n-C16:1) (EC 1.3.1.9), encoded by NZ_CP035385_1_2596320_2597096.
- H+ + Malonyl-acyl-carrierprotein- + Hexadecenoyl-ACP → CO2 + ACP + 3-oxo-cis-vacc-11-enoyl-[acyl-carrier protein] in the cytosol. 3-oxoacyl-[acyl-carrier-protein] synthase (n-C18:1) (EC 2.3.1.179, 2.3.1.41), encoded by NZ_CP035385_1_1712845_1714083 or NZ_CP035385_1_3328157_3326952 or NZ_CP035385_1_4512008_4513222.
- H+ + NADPH + 3-oxo-cis-vacc-11-enoyl-[acyl-carrier protein] ⇌ NADP + (R)-3-hydroxy-cis-vacc-11-enoyl-[acyl-carrier protein] in the cytosol. 3-oxoacyl-[acyl-carrier-protein] reductase (n-C18:1) (EC 1.1.1.100), encoded by NZ_CP035385_1_1711628_1712359.
- (R)-3-hydroxy-cis-vacc-11-enoyl-[acyl-carrier protein] → H2O + trans-3-cis-11-vacceoyl-[acyl-carrier protein] in the cytosol. 3-hydroxyacyl-[acyl-carrier-protein] dehydratase (n-C18:1) (EC 4.2.1.59, 4.2.1.58, 4.2.1.60, 4.2.1.61), encoded by NZ_CP035385_1_1605070_1604555 or NZ_CP035385_1_828106_828558.
- H+ + NADH + trans-3-cis-11-vacceoyl-[acyl-carrier protein] ⇌ NAD + Octadecenoyl-ACP in the cytosol. enoyl-[acyl-carrier-protein] reductase (NADH) (n-C18:1) (EC 1.3.1.9), encoded by NZ_CP035385_1_2596320_2597096.
- H+ + Malonyl-acyl-carrierprotein- + Palmitoyl-ACP → CO2 + ACP + 3-Oxooctadecanoyl-[acyl-carrier protein] in the cytosol. 3-oxoacyl-[acyl-carrier-protein] synthase (n-C18:0) (EC 2.3.1.179, 2.3.1.41), encoded by NZ_CP035385_1_1712845_1714083 or NZ_CP035385_1_3328157_3326952 or NZ_CP035385_1_4512008_4513222.
- H+ + NADPH + 3-Oxooctadecanoyl-[acyl-carrier protein] ⇌ NADP + R-3-Hydroxyoctadecanoyl-acyl-carrierprotein- in the cytosol. 3-oxoacyl-[acyl-carrier-protein] reductase (n-C18:0) (EC 1.1.1.100), encoded by NZ_CP035385_1_1711628_1712359.
- R-3-Hydroxyoctadecanoyl-acyl-carrierprotein- → H2O + trans-octadec-2-enoyl-[acyl-carrier protein] in the cytosol. 3-hydroxyacyl-[acyl-carrier-protein] dehydratase (n-C18:0) (EC 4.2.1.59, 4.2.1.58, 4.2.1.60, 4.2.1.61), encoded by NZ_CP035385_1_1605070_1604555 or NZ_CP035385_1_828106_828558.
- 12 H+ + 8 NADPH + 4 Malonyl-acyl-carrierprotein- + Iso-C6:0 ACP → 4 H2O + 4 CO2 + 8 NADP + 4 ACP + Iso-C14:0 ACP in the cytosol. b-ketoacyl synthetase (Iso-C14:0) (EC 2.3.1.179, 2.3.1.41), encoded by NZ_CP035385_1_1712845_1714083 or NZ_CP035385_1_3328157_3326952 or NZ_CP035385_1_4512008_4513222.
- 12 H+ + 8 NADPH + 4 Malonyl-acyl-carrierprotein- + Iso-C7:0 ACP → 4 H2O + 4 CO2 + 8 NADP + 4 ACP + iso-C15:0 ACP in the cytosol. b-ketoacyl synthetase (Iso-C15:0) (EC 2.3.1.179, 2.3.1.41), encoded by NZ_CP035385_1_1712845_1714083 or NZ_CP035385_1_3328157_3326952 or NZ_CP035385_1_4512008_4513222.
- 15 H+ + 10 NADPH + 5 Malonyl-acyl-carrierprotein- + Fatty Acid (n-C5:0 ACP) → 5 H2O + 5 CO2 + 10 NADP + 5 ACP + pentadecanoyl-ACP (n-C15:0ACP) in the cytosol. b-ketoacyl synthetase (C15:0) (EC 2.3.1.179, 2.3.1.41), encoded by NZ_CP035385_1_1712845_1714083 or NZ_CP035385_1_3328157_3326952 or NZ_CP035385_1_4512008_4513222.
- 15 H+ + 10 NADPH + 5 Malonyl-acyl-carrierprotein- + Iso-C6:0 ACP → 5 H2O + 5 CO2 + 10 NADP + 5 ACP + Iso-C16:0 ACP in the cytosol. b-ketoacyl synthetase (Iso-C16:0) (EC 2.3.1.179, 2.3.1.41), encoded by NZ_CP035385_1_1712845_1714083 or NZ_CP035385_1_3328157_3326952 or NZ_CP035385_1_4512008_4513222.
- 18 H+ + 12 NADPH + 6 Malonyl-acyl-carrierprotein- + Fatty Acid (n-C5:0 ACP) → 6 H2O + 6 CO2 + 12 NADP + 6 ACP + heptadecanoyl-ACP (n-C17:0ACP) in the cytosol. b-ketoacyl synthetase (C17:0) (EC 2.3.1.179, 2.3.1.41), encoded by NZ_CP035385_1_1712845_1714083 or NZ_CP035385_1_3328157_3326952 or NZ_CP035385_1_4512008_4513222.
- (R)-3-Hydroxybutanoyl-[acyl-carrier protein] → H2O + But-2-enoyl-[acyl-carrier protein] in the cytosol. (3R)-3-Hydroxybutanoyl-[acyl-carrier-protein] hydro-lyase (EC 4.2.1.59, 4.2.1.58, 4.2.1.60, 4.2.1.61), encoded by NZ_CP035385_1_1605070_1604555 or NZ_CP035385_1_828106_828558.
- H+ + NADH + But-2-enoyl-[acyl-carrier protein] → NAD + Butyryl-ACP in the cytosol. Butyryl-[acyl-carrier protein]:malonyl-CoA C-acyltransferase(decarboxylating, oxoacyl- and enoyl-reducing) (EC 1.3.1.9), encoded by NZ_CP035385_1_2596320_2597096 or NZ_CP035385_1_2785004_2783322.
- (R)-3-Hydroxyacyl-[acyl-carrier protein] ⇌ H2O + But-2-enoyl-[acyl-carrier protein] in the cytosol. 3-hydroxyacyl-[acyl-carrier-protein] dehydratase (n-C4:0) (EC 4.2.1.59, 4.2.1.58, 4.2.1.60, 4.2.1.61), encoded by NZ_CP035385_1_1605070_1604555 or NZ_CP035385_1_828106_828558.
- D-3-Hydroxyhexanoyl-[acp] ⇌ H2O + (2E)-Hexenoyl-[acp] in the cytosol. (3R)-3-Hydroxybutanoyl-[acyl-carrier-protein] hydro-lyase (EC 4.2.1.59, 4.2.1.58, 4.2.1.60, 4.2.1.61), encoded by NZ_CP035385_1_1605070_1604555 or NZ_CP035385_1_2785004_2783322 or NZ_CP035385_1_828106_828558.
- H+ + NADH + (2E)-Hexenoyl-[acp] → NAD + Hexanoyl-ACP in the cytosol. Hexanoyl-[acyl-carrier protein]:malonyl-CoA C-acyltransferase(decarboxylating, oxoacyl- and enoyl-reducing) (EC 1.3.1.9), encoded by NZ_CP035385_1_2596320_2597096 or NZ_CP035385_1_2785004_2783322.
- R-3-hydroxypalmitoyl-acyl-carrierprotein- ⇌ H2O + (2E)-Hexadecenoyl-[acp] in the cytosol. (3R)-3-Hydroxypalmitoyl-[acyl-carrier-protein] hydro-lyase (EC 4.2.1.59, 4.2.1.58, 4.2.1.60, 4.2.1.61), encoded by NZ_CP035385_1_1605070_1604555 or NZ_CP035385_1_2785004_2783322 or NZ_CP035385_1_828106_828558.
- H+ + NADH + (2E)-Hexadecenoyl-[acp] → NAD + hexadecanoyl-acp in the cytosol. Hexadecanoyl-[acyl-carrier protein]:malonyl-CoA C-acyltransferase(decarboxylating, oxoacyl- and enoyl-reducing) (EC 1.3.1.9), encoded by NZ_CP035385_1_2596320_2597096 or NZ_CP035385_1_2785004_2783322.
- H+ + NADH + (2E)-Hexadecenoyl-[acp] → NAD + Palmitoyl-ACP in the cytosol. trans hexadecenoyl-[acp] reductase (EC 1.3.1.9), encoded by NZ_CP035385_1_2596320_2597096.
- (R)-3-Hydroxyoctanoyl-[acyl-carrier protein] → H2O + (2E)-Octenoyl-[acp] in the cytosol. (3R)-3-Hydroxybutanoyl-[acyl-carrier-protein] hydro-lyase (EC 4.2.1.59, 4.2.1.58, 4.2.1.60, 4.2.1.61), encoded by NZ_CP035385_1_1605070_1604555 or NZ_CP035385_1_2785004_2783322 or NZ_CP035385_1_828106_828558.
- H+ + NADH + (2E)-Octenoyl-[acp] → NAD + Octanoyl-ACP in the cytosol. Octanoyl-[acyl-carrier protein]:malonyl-CoA C-acyltransferase(decarboxylating, oxoacyl- and enoyl-reducing) (EC 1.3.1.9), encoded by NZ_CP035385_1_2596320_2597096 or NZ_CP035385_1_2785004_2783322.
- HMA ⇌ H2O + (2E)-Tetradecenoyl-[acp] in the cytosol. (3R)-3-Hydroxypalmitoyl-[acyl-carrier-protein] hydro-lyase (EC 4.2.1.59, 4.2.1.58, 4.2.1.60, 4.2.1.61), encoded by NZ_CP035385_1_1605070_1604555 or NZ_CP035385_1_2785004_2783322 or NZ_CP035385_1_828106_828558.
- H+ + NADH + (2E)-Tetradecenoyl-[acp] → NAD + Myristoyl-ACP in the cytosol. Tetradecanoyl-[acyl-carrier protein]:malonyl-CoA C-acyltransferase(decarboxylating, oxoacyl- and enoyl-reducing) (EC 1.3.1.9), encoded by NZ_CP035385_1_2596320_2597096 or NZ_CP035385_1_2785004_2783322.
- H+ + NADH + trans-2,3-Dehydroacyl-[acyl-carrier protein] → NAD + Acyl-[acyl-carrier protein] in the cytosol. acyl-[acyl-carrier-protein]:NAD+ oxidoreductase (EC 1.3.1.9), encoded by NZ_CP035385_1_2596320_2597096.
- S-Adenosyl-L-methionine + Phospholipid olefinic fatty acid → H+ + S-Adenosyl-homocysteine + Phospholipid cyclopropane fatty acid in the cytosol. S-Adenosyl-L-methionine:unsaturated-phospholipid methyltransferase (cyclizing) (EC 2.1.1.79), encoded by NZ_CP035385_1_2014561_2013416.
- R-3-hydroxypalmitoyl-acyl-carrierprotein- ⇌ H2O + 2-Hexadecenoyl-[acyl-carrier protein] in the cytosol. (3R)-3-Hydroxypalmitoyl-[acyl-carrier protein] hydro-lyase (EC 4.2.1.59, 4.2.1.58, 4.2.1.60, 4.2.1.61), encoded by NZ_CP035385_1_1605070_1604555 or NZ_CP035385_1_828106_828558.
- H+ + NADH + (2E)-Octadecenoyl-[acp] → NAD + Stearoyl-[acyl-carrier protein] in the cytosol. rxn07579 (EC 1.3.1.9), encoded by NZ_CP035385_1_2596320_2597096.
- 2 S-Adenosyl-L-methionine + phosphatidylethanolamine dihexadec-9enoyl → 3 H+ + 2 S-Adenosyl-homocysteine + cyclopropane phosphatidylethanolamine dihexadec-9,10-cyclo-anoyl in the cytosol. cyclopropane fatty acid synthase (Phosphatidylethanolamine, n-C16:0) (EC 2.1.1.79), encoded by NZ_CP035385_1_2014561_2013416.
- 2 S-Adenosyl-L-methionine + Phosphatidylglycerol dihexadec-9-enoyl → 2 H+ + 2 S-Adenosyl-homocysteine + cyclopropane phosphatidylglycerol dihexadec-9,10-cyclo-anoyl in the cytosol. cyclopropane fatty acid synthase (Phosphatidylglycerol, n-C16:0) (EC 2.1.1.79), encoded by NZ_CP035385_1_2014561_2013416.
- 2 S-Adenosyl-L-methionine + phosphatidylethanolamine dioctadec-11-enoyl → 3 H+ + 2 S-Adenosyl-homocysteine + cyclopropane phosphatidylethanolamine dioctadec-11,12-cyclo-anoyl in the cytosol. cyclopropane fatty acid synthase (Phosphatidylethanolamine, n-C18:0) (EC 2.1.1.79), encoded by NZ_CP035385_1_2014561_2013416.
- 2 S-Adenosyl-L-methionine + Phosphatidylglycerol dioctadec-11-enoyl → 2 H+ + 2 S-Adenosyl-homocysteine + cyclopropane phosphatidylglycerol dioctadec-11,12-cyclo-anoyl in the cytosol. cyclopropane fatty acid synthase (Phosphatidylglycerol, n-C18:0) (EC 2.1.1.79), encoded by NZ_CP035385_1_2014561_2013416.
- H2O + 6-O-mycolyl-trehalose-6-phosphate-c0 → Phosphate + alpha,alpha'-Trehalose 6-mycolate in the cytosol. 6-O-mycolyl-trehalose-6-phosphatase (EC 3.1.3.12), no gene assigned.
- H2O + 6-O-cis-methoxy-mycolyl-trehalose 6-phosphate → Phosphate + trehalose-cis-methoxy-mono-mycolate in the cytosol. 6-O-cis-methoxy-mycolyl-trehalose-6-phosphatase (EC 3.1.3.12), no gene assigned.
- H2O + 6-O-trans-methoxy-mycolyl-trehalose 6-phosphate → Phosphate + trehalose-trans-methoxy-mono-mycolate in the cytosol. 6-O-trans-methoxy-mycolyl-trehalose-6-phosphatase (EC 3.1.3.12), no gene assigned.
- H2O + 6-O-cis-keto-mycolyl-trehalose 6-phosphate → Phosphate + trehalose-cis-keto-mono-mycolate in the cytosol. 6-O-cis-keto-mycolyl-trehalose-6-phosphatase (EC 3.1.3.12), no gene assigned.
- H2O + 6-O-trans-keto-mycolyl-trehalose 6-phosphate → Phosphate + trehalose-trans-keto-mono-mycolate in the cytosol. 6-O-trans-keto-mycolyl-trehalose-6-phosphatase (EC 3.1.3.12), no gene assigned.